One subsystem of Path2Models BMID000000142604, a genome-scale metabolic model of Halobacillus halophilus (strain ATCC 35676 / DSM 2266 / JCM 20832 / NBRC 102448/ NCIMB 2269): 13 reactions and 13 genes.
The model assigns no subsystems; reactions are grouped by the KEGG pathway of their KEGG reaction, so a group may be only a fragment of its pathway. Arrows are two-way because the pipeline did not curate directions.

reaction | equation | compartment | EC | gene rule | PMID
ATP:(R)-glycerate 3-phosphotransferase | H(+) + 3-phospho-D-glycerate + ADP <=> D-glycerate + ATP | intracellular | 2.7.1.31 | HBHAL_4198 | -
D-Glyceraldehyde:NAD+ oxidoreductase | H2O + D-glyceraldehyde + NAD(+) <=> 2 H(+) + NADH(2-) + D-glycerate | intracellular | 1.2.1.3 | HBHAL_1905 | -
glycerol:NAD+ 2-oxidoreductase | H(+) + NADH(2-) + glycerone <=> NAD(+) + alditol | intracellular | 1.1.1.1, 1.1.1.14, 1.1.1.287, 1.1.1.6, 1.1.99.22 | HBHAL_4309 | -
ATP:glycerol 3-phosphotransferase | H(+) + sn-glycerol 3-phosphate(2-) + ADP <=> ATP + alditol | intracellular | 2.7.1.30 | HBHAL_3986 or HBHAL_4032 | -
glycerol:NADP+ 2-oxidoreductase (glycerone-forming) | H(+) + glycerone + NADPH <=> NADP(+) + alditol | intracellular | 1.1.1.-, 1.1.1.156 | HBHAL_4309 | -
sn-glycerol-3-phosphate phosphohydrolase | H2O + sn-glycerol 3-phosphate(2-) <=> alditol + phosphate | intracellular | 3.1.3.21 | HBHAL_3986 or HBHAL_4032 | -
UDP-6-sulfo-6-deoxyglucose sulfohydrolase | H2O + UDP-alpha-D-6-sulfoquinovose <=> UDP-D-glucose(2-) + HSO(3)(-) | intracellular | 3.13.1.1 | HBHAL_3171 | -
ATP:glycerone phosphotransferase | H(+) + ADP + glycerone phosphate <=> ATP + glycerone | intracellular | 2.7.1.29 | HBHAL_3984 or HBHAL_3985 | -
Digalactosyl-diacylglycerol galactohydrolase | 3-[alpha-D-galactosyl-(1->6)-beta-D-galactosyl]-1,2-diacyl-sn-glycerol + H2O <=> D-galactopyranose + 1,2-diacyl-3-beta-D-galactosyl-sn-glycerol | intracellular | 3.2.1.22 | HBHAL_4536 | -
acyl-CoA:1-acyl-sn-glycerol-3-phosphate 2-O-acyltransferase | a 1,2-diacylglycerol-3-phosphate + CoA <=> 1-acyl-sn-glycerol 3-phosphate + acyl-CoA | intracellular | 2.3.1.51 | HBHAL_3299 | -
acyl-CoA:sn-glycerol-3-phosphate 1-O-acyltransferase | CoA + 1-acyl-sn-glycerol 3-phosphate <=> acyl-CoA + sn-glycerol 3-phosphate(2-) | intracellular | 2.3.1.15 | HBHAL_3000 or HBHAL_3156 | -
ATP:1,2-diacylglycerol 3-phosphotransferase | H(+) + a 1,2-diacylglycerol-3-phosphate + ADP <=> ATP + 1,2-diacyl-sn-glycerol | intracellular | 2.7.1.107 | HBHAL_3559 | -
1,2-diacyl-sn-glycerol 3-phosphate phosphohydrolase | 1,2-diacyl-sn-glycerol + phosphate <=> a 1,2-diacylglycerol-3-phosphate + H2O | intracellular | 3.1.3.4, 3.1.3.81 | HBHAL_3559 | -

Genes: HBHAL_4198, HBHAL_3171, HBHAL_3299, HBHAL_3000, HBHAL_3156, HBHAL_3984, HBHAL_3985, HBHAL_3986, HBHAL_4032, HBHAL_4309, HBHAL_1905, HBHAL_4536, HBHAL_3559

Subsystem: Glycerolipid metabolism